One subsystem of agita_genomic (mishakula-group/Dechloromonas_agitata_GSM), a genome-scale metabolic model of an organism or community that the file does not name: 52 reactions and 16 genes.

1. (3R)-3-Hydroxybutanoyl-[acyl-carrier-protein] hydro-lyase, EC 4.2.1.59, 4.2.1.58, 4.2.1.60, 4.2.1.61
   (R)-3-Hydroxybutanoyl-[acyl-carrier protein]-c0 -> H2O-c0 + But-2-enoyl-[acyl-carrier protein]-c0  (cytosol)
   Genes: NZ_KI912532_1_2838980_2838549

2. Butyryl-[acyl-carrier protein]:malonyl-CoA C-acyltransferase(decarboxylating, oxoacyl- and enoyl-reducing), EC 1.3.1.9
   H+-c0 + NADH-c0 + But-2-enoyl-[acyl-carrier protein]-c0 -> NAD-c0 + Butyryl-ACP  (cytosol)
   Genes: NZ_KI912532_1_1936474_1935722 or NZ_KI912532_1_2278586_2280244 or NZ_KI912532_1_2784610_2785392 or NZ_KI912532_1_3248902_3250452 or NZ_KI912532_1_615450_613840

3. butyryl-[acyl-carrier protein]:malonyl-[acyl-carrier-protein] C-acyltransferase (decarboxylating), EC 2.3.1.179, 2.3.1.41
   H+-c0 + Butyryl-ACP + Malonyl-acyl-carrierprotein--c0 -> CO2-c0 + 3-Oxohexanoyl-[acp]-c0 + ACP-c0  (cytosol)
   Genes: NZ_KI912532_1_2278586_2280244 or NZ_KI912532_1_2698540_2699496 or NZ_KI912532_1_2701574_2702806 or NZ_KI912532_1_3248902_3250452 or NZ_KI912532_1_615450_613840 or NZ_KI912532_1_937636_936392

4. (3R)-3-Hydroxyhexanoyl-[acyl-carrier-protein]:NADP+ oxidoreductase, EC 1.1.1.100
   NADP-c0 + D-3-Hydroxyhexanoyl-[acp]-c0 <-> H+-c0 + NADPH-c0 + 3-Oxohexanoyl-[acp]-c0  (cytosol)
   Genes: NZ_KI912532_1_1567951_1567211 or NZ_KI912532_1_2278586_2280244 or NZ_KI912532_1_2700445_2701182 or NZ_KI912532_1_3248902_3250452 or NZ_KI912532_1_615450_613840

5. Tetradecanoyl-[acyl-carrier protein]:malonyl-CoA C-acyltransferase(decarboxylating, oxoacyl- and enoyl-reducing), EC 1.3.1.9
   H+-c0 + NADH-c0 + (2E)-Tetradecenoyl-[acp]-c0 -> NAD-c0 + Myristoyl-ACP  (cytosol)
   Genes: NZ_KI912532_1_1936474_1935722 or NZ_KI912532_1_2278586_2280244 or NZ_KI912532_1_2784610_2785392 or NZ_KI912532_1_3248902_3250452 or NZ_KI912532_1_615450_613840

6. Tetradecanoyl-[acyl-carrier protein]:malonyl-[acyl-carrier-protein] C-acyltransferase (decarboxylating), EC 2.3.1.179, 2.3.1.41
   H+-c0 + Myristoyl-ACP + Malonyl-acyl-carrierprotein--c0 -> CO2-c0 + 3-oxohexadecanoyl-acp-c0 + ACP-c0  (cytosol)
   Genes: NZ_KI912532_1_2278586_2280244 or NZ_KI912532_1_2698540_2699496 or NZ_KI912532_1_2701574_2702806 or NZ_KI912532_1_3248902_3250452 or NZ_KI912532_1_615450_613840 or NZ_KI912532_1_937636_936392

7. (3R)-3-Hydroxypalmitoyl-[acyl-carrier-protein]:NADP+ oxidoreductase, EC 1.1.1.100
   NADP-c0 + R-3-hydroxypalmitoyl-acyl-carrierprotein--c0 <-> H+-c0 + NADPH-c0 + 3-oxohexadecanoyl-acp-c0  (cytosol)
   Genes: NZ_KI912532_1_1567951_1567211 or NZ_KI912532_1_2278586_2280244 or NZ_KI912532_1_2700445_2701182 or NZ_KI912532_1_3248902_3250452 or NZ_KI912532_1_615450_613840

8. Dodecanoyl-[acyl-carrier protein]:malonyl-CoA C-acyltransferase(decarboxylating, oxoacyl- and enoyl-reducing), EC 1.3.1.9
   H+-c0 + NADH-c0 + (2E)-Dodecenoyl-[acp]-c0 -> NAD-c0 + Dodecanoyl-ACP  (cytosol)
   Genes: NZ_KI912532_1_1936474_1935722 or NZ_KI912532_1_2278586_2280244 or NZ_KI912532_1_2784610_2785392 or NZ_KI912532_1_3248902_3250452 or NZ_KI912532_1_615450_613840

9. dodecanoyl-[acyl-carrier-protein]:malonyl-[acyl-carrier-protein] C-acyltransferase (decarboxylating), EC 2.3.1.179, 2.3.1.41
   H+-c0 + Dodecanoyl-ACP + Malonyl-acyl-carrierprotein--c0 -> CO2-c0 + 3-oxotetradecanoyl-acp-c0 + ACP-c0  (cytosol)
   Genes: NZ_KI912532_1_2278586_2280244 or NZ_KI912532_1_2698540_2699496 or NZ_KI912532_1_2701574_2702806 or NZ_KI912532_1_3248902_3250452 or NZ_KI912532_1_615450_613840 or NZ_KI912532_1_937636_936392

10. (3R)-3-Hydroxytetradecanoyl-[acyl-carrier-protein]:NADP+ oxidoreductase, EC 1.1.1.100
   NADP-c0 + (R)-3-Hydroxytetradecanoyl-[acyl-carrier-protein]-c0 <-> H+-c0 + NADPH-c0 + 3-oxotetradecanoyl-acp-c0  (cytosol)
   Genes: NZ_KI912532_1_1567951_1567211 or NZ_KI912532_1_2278586_2280244 or NZ_KI912532_1_2700445_2701182 or NZ_KI912532_1_3248902_3250452 or NZ_KI912532_1_615450_613840

11. Octanoyl-[acyl-carrier protein]:malonyl-CoA C-acyltransferase(decarboxylating, oxoacyl- and enoyl-reducing), EC 1.3.1.9
   H+-c0 + NADH-c0 + (2E)-Octenoyl-[acp]-c0 -> NAD-c0 + Octanoyl-ACP  (cytosol)
   Genes: NZ_KI912532_1_1936474_1935722 or NZ_KI912532_1_2278586_2280244 or NZ_KI912532_1_2784610_2785392 or NZ_KI912532_1_3248902_3250452 or NZ_KI912532_1_615450_613840

12. Octanoyl-[acyl-carrier protein]:malonyl-[acyl-carrier-protein] C-acyltransferase (decarboxylating), EC 2.3.1.179, 2.3.1.41
   H+-c0 + Octanoyl-ACP + Malonyl-acyl-carrierprotein--c0 -> CO2-c0 + 3-oxodecanoyl-acp-c0 + ACP-c0  (cytosol)
   Genes: NZ_KI912532_1_2278586_2280244 or NZ_KI912532_1_2698540_2699496 or NZ_KI912532_1_2701574_2702806 or NZ_KI912532_1_3248902_3250452 or NZ_KI912532_1_615450_613840 or NZ_KI912532_1_937636_936392

13. (3R)-3-Hydroxydecanoyl-[acyl-carrier-protein]:NADP+ oxidoreductase, EC 1.1.1.100
   H+-c0 + NADPH-c0 + 3-oxodecanoyl-acp-c0 -> NADP-c0 + (R)-3-Hydroxydecanoyl-[acyl-carrier protein]-c0  (cytosol)
   Genes: NZ_KI912532_1_1567951_1567211 or NZ_KI912532_1_2278586_2280244 or NZ_KI912532_1_2700445_2701182 or NZ_KI912532_1_3248902_3250452 or NZ_KI912532_1_615450_613840

14. (3R)-3-Hydroxybutanoyl-[acyl-carrier-protein] hydro-lyase, EC 2.3.1.86
   (R)-3-Hydroxydecanoyl-[acyl-carrier protein]-c0 <-> H2O-c0 + (2E)-Decenoyl-[acp]-c0  (cytosol)
   Genes: NZ_KI912532_1_2278586_2280244 or NZ_KI912532_1_2838980_2838549 or NZ_KI912532_1_3248902_3250452 or NZ_KI912532_1_615450_613840

15. (3R)-3-Hydroxybutanoyl-[acyl-carrier-protein] hydro-lyase, EC 2.3.1.86
   D-3-Hydroxyhexanoyl-[acp]-c0 <-> H2O-c0 + (2E)-Hexenoyl-[acp]-c0  (cytosol)
   Genes: NZ_KI912532_1_2278586_2280244 or NZ_KI912532_1_2838980_2838549 or NZ_KI912532_1_3248902_3250452 or NZ_KI912532_1_615450_613840

16. (3R)-3-Hydroxypalmitoyl-[acyl-carrier-protein] hydro-lyase, EC 2.3.1.86
   R-3-hydroxypalmitoyl-acyl-carrierprotein--c0 <-> H2O-c0 + (2E)-Hexadecenoyl-[acp]-c0  (cytosol)
   Genes: NZ_KI912532_1_2278586_2280244 or NZ_KI912532_1_2838980_2838549 or NZ_KI912532_1_3248902_3250452 or NZ_KI912532_1_615450_613840

17. (3R)-3-Hydroxypalmitoyl-[acyl-carrier-protein] hydro-lyase, EC 2.3.1.86
   (R)-3-Hydroxytetradecanoyl-[acyl-carrier-protein]-c0 <-> H2O-c0 + (2E)-Tetradecenoyl-[acp]-c0  (cytosol)
   Genes: NZ_KI912532_1_2278586_2280244 or NZ_KI912532_1_2838980_2838549 or NZ_KI912532_1_3248902_3250452 or NZ_KI912532_1_615450_613840

18. Dodecanoyl-[acyl-carrier-protein] hydrolase, EC 3.1.2.21
   H2O-c0 + Dodecanoyl-ACP -> H+-c0 + ACP-c0 + ddca  (cytosol)
   Genes: NZ_KI912532_1_143149_141098 or NZ_KI912532_1_2024829_2026937 or NZ_KI912532_1_224895_222478 or NZ_KI912532_1_2482969_2480840 or NZ_KI912532_1_2550256_2552613

19. Hexanoyl-[acyl-carrier protein]:malonyl-CoA C-acyltransferase(decarboxylating, oxoacyl- and enoyl-reducing), EC 1.3.1.9
   H+-c0 + NADH-c0 + (2E)-Hexenoyl-[acp]-c0 -> NAD-c0 + Hexanoyl-ACP  (cytosol)
   Genes: NZ_KI912532_1_1936474_1935722 or NZ_KI912532_1_2278586_2280244 or NZ_KI912532_1_2784610_2785392 or NZ_KI912532_1_3248902_3250452 or NZ_KI912532_1_615450_613840

20. hexanoyl-[acyl-carrier protein]:malonyl-[acyl-carrier-protein] C-acyltransferase (decarboxylating), EC 2.3.1.179, 2.3.1.41
   H+-c0 + Hexanoyl-ACP + Malonyl-acyl-carrierprotein--c0 -> CO2-c0 + 3-oxooctanoyl-acp-c0 + ACP-c0  (cytosol)
   Genes: NZ_KI912532_1_2278586_2280244 or NZ_KI912532_1_2698540_2699496 or NZ_KI912532_1_2701574_2702806 or NZ_KI912532_1_3248902_3250452 or NZ_KI912532_1_615450_613840 or NZ_KI912532_1_937636_936392

21. (3R)-3-Hydroxyoctanoyl-[acyl-carrier-protein]:NADP+ oxidoreductase, EC 1.1.1.100
   NADP-c0 + (R)-3-Hydroxyoctanoyl-[acyl-carrier protein]-c0 <-> H+-c0 + NADPH-c0 + 3-oxooctanoyl-acp-c0  (cytosol)
   Genes: NZ_KI912532_1_1567951_1567211 or NZ_KI912532_1_2278586_2280244 or NZ_KI912532_1_2700445_2701182 or NZ_KI912532_1_3248902_3250452 or NZ_KI912532_1_615450_613840

22. Decanoyl-[acyl-carrier protein]:malonyl-CoA C-acyltransferase(decarboxylating, oxoacyl- and enoyl-reducing), EC 1.3.1.9
   H+-c0 + NADH-c0 + (2E)-Decenoyl-[acp]-c0 -> NAD-c0 + Decanoyl-ACP  (cytosol)
   Genes: NZ_KI912532_1_1936474_1935722 or NZ_KI912532_1_2278586_2280244 or NZ_KI912532_1_2784610_2785392 or NZ_KI912532_1_3248902_3250452 or NZ_KI912532_1_615450_613840

23. Decanoyl-[acyl-carrier protein]:malonyl-[acyl-carrier-protein] C-acyltransferase (decarboxylating), EC 2.3.1.179, 2.3.1.41
   H+-c0 + Decanoyl-ACP + Malonyl-acyl-carrierprotein--c0 -> CO2-c0 + 3-oxododecanoyl-acp-c0 + ACP-c0  (cytosol)
   Genes: NZ_KI912532_1_2278586_2280244 or NZ_KI912532_1_2698540_2699496 or NZ_KI912532_1_2701574_2702806 or NZ_KI912532_1_3248902_3250452 or NZ_KI912532_1_615450_613840 or NZ_KI912532_1_937636_936392

24. (3R)-3-Hydroxydodecanoyl-[acyl-carrier-protein]:NADP+ oxidoreductase, EC 1.1.1.100
   NADP-c0 + D-3-Hydroxydodecanoyl-[acp]-c0 <-> H+-c0 + NADPH-c0 + 3-oxododecanoyl-acp-c0  (cytosol)
   Genes: NZ_KI912532_1_1567951_1567211 or NZ_KI912532_1_2278586_2280244 or NZ_KI912532_1_2700445_2701182 or NZ_KI912532_1_3248902_3250452 or NZ_KI912532_1_615450_613840

25. Hexadecanoyl-[acyl-carrier protein]:malonyl-CoA C-acyltransferase(decarboxylating, oxoacyl- and enoyl-reducing), EC 1.3.1.9
   H+-c0 + NADH-c0 + (2E)-Hexadecenoyl-[acp]-c0 -> NAD-c0 + hexadecanoyl-acp  (cytosol)
   Genes: NZ_KI912532_1_1936474_1935722 or NZ_KI912532_1_2278586_2280244 or NZ_KI912532_1_2784610_2785392 or NZ_KI912532_1_3248902_3250452 or NZ_KI912532_1_615450_613840

26. enoyl-[acyl-carrier-protein] reductase (NADH) (n-C12:1), EC 1.3.1.9
   H+-c0 + NADH-c0 + trans-3-cis-5-dodecenoyl-[acyl-carrier protein]-c0 <-> NAD-c0 + cis-dodec-5-enoyl-[acyl-carrier protein]  (cytosol)
   Genes: NZ_KI912532_1_1936474_1935722 or NZ_KI912532_1_2784610_2785392

27. enoyl-[acyl-carrier-protein] reductase (NADH) (n-C14:1), EC 1.3.1.9
   H+-c0 + NADH-c0 + trans-3-cis-7-myristoleoyl-[acyl-carrier protein]-c0 <-> NAD-c0 + Tetradecenoyl-ACP  (cytosol)
   Genes: NZ_KI912532_1_1936474_1935722 or NZ_KI912532_1_2784610_2785392

28. enoyl-[acyl-carrier-protein] reductase (NADH) (n-C16:1), EC 1.3.1.9
   H+-c0 + NADH-c0 + trans-3-cis-9-palmitoleoyl-[acyl-carrier protein]-c0 <-> NAD-c0 + Hexadecenoyl-ACP  (cytosol)
   Genes: NZ_KI912532_1_1936474_1935722 or NZ_KI912532_1_2784610_2785392

29. enoyl-[acyl-carrier-protein] reductase (NADH) (n-C18:1), EC 1.3.1.9
   H+-c0 + NADH-c0 + trans-3-cis-11-vacceoyl-[acyl-carrier protein]-c0 <-> NAD-c0 + Octadecenoyl-ACP  (cytosol)
   Genes: NZ_KI912532_1_1936474_1935722 or NZ_KI912532_1_2784610_2785392

30. (3R)-3-Hydroxybutanoyl-[acyl-carrier protein]:NADP+ oxidoreductase, EC 1.1.1.100
   NADP-c0 + (R)-3-Hydroxybutanoyl-[acyl-carrier protein]-c0 <-> H+-c0 + NADPH-c0 + Acetoacetyl-ACP-c0  (cytosol)
   Genes: NZ_KI912532_1_1567951_1567211 or NZ_KI912532_1_2278586_2280244 or NZ_KI912532_1_2700445_2701182 or NZ_KI912532_1_3248902_3250452 or NZ_KI912532_1_615450_613840

31. Acyl-[acyl-carrier-protein]:malonyl-[acyl-carrier-protein] C-acyltransferase (decarboxylating), EC 2.3.1.179, 2.3.1.41
   H+-c0 + Malonyl-acyl-carrierprotein--c0 + Acetyl-ACP-c0 -> CO2-c0 + Acetoacetyl-ACP-c0 + ACP-c0  (cytosol)
   Genes: NZ_KI912532_1_2278586_2280244 or NZ_KI912532_1_2698540_2699496 or NZ_KI912532_1_2701574_2702806 or NZ_KI912532_1_3248902_3250452 or NZ_KI912532_1_615450_613840 or NZ_KI912532_1_937636_936392

32. acyl-[acyl-carrier-protein]:NAD+ oxidoreductase, EC 1.3.1.9
   H+-c0 + NADH-c0 + trans-2,3-Dehydroacyl-[acyl-carrier protein] -> NAD-c0 + Acyl-[acyl-carrier protein]  (cytosol)
   Genes: NZ_KI912532_1_1936474_1935722 or NZ_KI912532_1_2784610_2785392

33. rxn07579, EC 1.3.1.9
   H+-c0 + NADH-c0 + (2E)-Octadecenoyl-[acp]-c0 -> NAD-c0 + Stearoyl-[acyl-carrier protein]  (cytosol)
   Genes: NZ_KI912532_1_1936474_1935722 or NZ_KI912532_1_2784610_2785392

34. RXN-9548, EC 3.1.2.14
   H2O-c0 + Stearoyl-[acyl-carrier protein] -> H+-c0 + ACP-c0 + ocdca-c0  (cytosol)

35. 3-oxoacyl-[acyl-carrier-protein] reductase (n-C12:1), EC 1.1.1.100
   H+-c0 + NADPH-c0 + 3-oxo-cis-dodec-5-enoyl-[acyl-carrier protein]-c0 <-> NADP-c0 + (R)-3-hydroxy-cis-dodec-5-enoyl-[acyl-carrier protein]-c0  (cytosol)
   Genes: NZ_KI912532_1_1567951_1567211 or NZ_KI912532_1_2700445_2701182

36. 3-hydroxyacyl-[acyl-carrier-protein] dehydratase (n-C12:1), EC 4.2.1.59, 4.2.1.58, 4.2.1.60, 4.2.1.61
   (R)-3-hydroxy-cis-dodec-5-enoyl-[acyl-carrier protein]-c0 -> H2O-c0 + trans-3-cis-5-dodecenoyl-[acyl-carrier protein]-c0  (cytosol)
   Genes: NZ_KI912532_1_2838980_2838549

37. (3R)-3-Hydroxypalmitoyl-[acyl-carrier protein] hydro-lyase, EC 4.2.1.59, 4.2.1.58, 4.2.1.60, 4.2.1.61
   R-3-hydroxypalmitoyl-acyl-carrierprotein--c0 <-> H2O-c0 + 2-Hexadecenoyl-[acyl-carrier protein]  (cytosol)
   Genes: NZ_KI912532_1_2838980_2838549

38. 3-hydroxyacyl-[acyl-carrier-protein] dehydratase (n-C4:0), EC 4.2.1.59, 4.2.1.58, 4.2.1.60, 4.2.1.61
   (R)-3-Hydroxyacyl-[acyl-carrier protein]-c0 <-> H2O-c0 + But-2-enoyl-[acyl-carrier protein]-c0  (cytosol)
   Genes: NZ_KI912532_1_2838980_2838549

39. fatty-acyl-ACP hydrolase, EC 3.1.2.14
   H2O-c0 + Decanoyl-ACP -> H+-c0 + ACP-c0 + Decanoate  (cytosol)

40. 3-oxoacyl-[acyl-carrier-protein] reductase (n-C14:1), EC 1.1.1.100
   H+-c0 + NADPH-c0 + 3-oxo-cis-myristol-7-eoyl-[acyl-carrier protein]-c0 <-> NADP-c0 + (R)-3-hydroxy-cis-myristol-7-eoyl-[acyl-carrier protein]-c0  (cytosol)
   Genes: NZ_KI912532_1_1567951_1567211 or NZ_KI912532_1_2700445_2701182

41. 3-hydroxyacyl-[acyl-carrier-protein] dehydratase (n-C14:1), EC 4.2.1.59, 4.2.1.58, 4.2.1.60, 4.2.1.61
   (R)-3-hydroxy-cis-myristol-7-eoyl-[acyl-carrier protein]-c0 -> H2O-c0 + trans-3-cis-7-myristoleoyl-[acyl-carrier protein]-c0  (cytosol)
   Genes: NZ_KI912532_1_2838980_2838549

42. fatty-acyl-ACP hydrolase, EC 3.1.2.14
   H2O-c0 + Myristoyl-ACP -> H+-c0 + ACP-c0 + Myristic acid  (cytosol)

43. 3-oxoacyl-[acyl-carrier-protein] reductase (n-C16:1), EC 1.1.1.100
   H+-c0 + NADPH-c0 + 3-oxo-cis-palm-9-eoyl-[acyl-carrier protein]-c0 <-> NADP-c0 + (R)-3-hydroxy-cis-palm-9-eoyl-[acyl-carrier protein]-c0  (cytosol)
   Genes: NZ_KI912532_1_1567951_1567211 or NZ_KI912532_1_2700445_2701182

44. 3-hydroxyacyl-[acyl-carrier-protein] dehydratase (n-C16:1), EC 4.2.1.59, 4.2.1.58, 4.2.1.60, 4.2.1.61
   (R)-3-hydroxy-cis-palm-9-eoyl-[acyl-carrier protein]-c0 -> H2O-c0 + trans-3-cis-9-palmitoleoyl-[acyl-carrier protein]-c0  (cytosol)
   Genes: NZ_KI912532_1_2838980_2838549

45. fatty-acyl-ACP hydrolase, EC 3.1.2.14
   H2O-c0 + Octanoyl-ACP -> H+-c0 + ACP-c0 + octanoate-c0  (cytosol)

46. 3-oxoacyl-[acyl-carrier-protein] reductase (n-C18:0), EC 1.1.1.100
   H+-c0 + NADPH-c0 + 3-Oxooctadecanoyl-[acyl-carrier protein]-c0 <-> NADP-c0 + R-3-Hydroxyoctadecanoyl-acyl-carrierprotein--c0  (cytosol)
   Genes: NZ_KI912532_1_1567951_1567211 or NZ_KI912532_1_2700445_2701182

47. 3-hydroxyacyl-[acyl-carrier-protein] dehydratase (n-C18:0), EC 4.2.1.59, 4.2.1.58, 4.2.1.60, 4.2.1.61
   R-3-Hydroxyoctadecanoyl-acyl-carrierprotein--c0 -> H2O-c0 + trans-octadec-2-enoyl-[acyl-carrier protein]  (cytosol)
   Genes: NZ_KI912532_1_2838980_2838549

48. fatty-acyl-ACP hydrolase, EC 3.1.2.14
   H2O-c0 + Octadecanoyl-ACP -> H+-c0 + ACP-c0 + ocdca-c0  (cytosol)

49. 3-oxoacyl-[acyl-carrier-protein] reductase (n-C18:1), EC 1.1.1.100
   H+-c0 + NADPH-c0 + 3-oxo-cis-vacc-11-enoyl-[acyl-carrier protein]-c0 <-> NADP-c0 + (R)-3-hydroxy-cis-vacc-11-enoyl-[acyl-carrier protein]-c0  (cytosol)
   Genes: NZ_KI912532_1_1567951_1567211 or NZ_KI912532_1_2700445_2701182

50. 3-hydroxyacyl-[acyl-carrier-protein] dehydratase (n-C18:1), EC 4.2.1.59, 4.2.1.58, 4.2.1.60, 4.2.1.61
   (R)-3-hydroxy-cis-vacc-11-enoyl-[acyl-carrier protein]-c0 -> H2O-c0 + trans-3-cis-11-vacceoyl-[acyl-carrier protein]-c0  (cytosol)
   Genes: NZ_KI912532_1_2838980_2838549

51. trans hexadecenoyl-[acp] reductase, EC 1.3.1.9
   H+-c0 + NADH-c0 + (2E)-Hexadecenoyl-[acp]-c0 -> NAD-c0 + Palmitoyl-ACP  (cytosol)
   Genes: NZ_KI912532_1_1936474_1935722 or NZ_KI912532_1_2784610_2785392 Closed in the default model.

52. (3R)-3-Hydroxybutanoyl-[acyl-carrier-protein] hydro-lyase, EC 2.3.1.86
   (R)-3-Hydroxyoctanoyl-[acyl-carrier protein]-c0 -> H2O-c0 + (2E)-Octenoyl-[acp]-c0  (cytosol)
   Genes: NZ_KI912532_1_2278586_2280244 or NZ_KI912532_1_2838980_2838549 or NZ_KI912532_1_3248902_3250452 or NZ_KI912532_1_615450_613840

Genes: NZ_KI912532_1_1936474_1935722, NZ_KI912532_1_2278586_2280244, NZ_KI912532_1_2784610_2785392, NZ_KI912532_1_3248902_3250452, NZ_KI912532_1_615450_613840, NZ_KI912532_1_2838980_2838549, NZ_KI912532_1_1567951_1567211, NZ_KI912532_1_2700445_2701182, NZ_KI912532_1_2698540_2699496, NZ_KI912532_1_2701574_2702806, NZ_KI912532_1_937636_936392, NZ_KI912532_1_143149_141098, NZ_KI912532_1_2024829_2026937, NZ_KI912532_1_224895_222478, NZ_KI912532_1_2482969_2480840, NZ_KI912532_1_2550256_2552613

Subsystem: cis-vaccenate biosynthesis